Ralstonia_solanacearum_GMI1000_SEED_model (cdanielmachado/carveme_paper): Histidine metabolism
Organism: Ralstonia pseudosolanacearum GMI1000
18 reactions and 45 genes.
The model file names no subsystems; reactions are grouped by the subsystem or pathway that their identifiers have in BiGG, VMH, KEGG or MetaCyc, so a group may be only a fragment of its pathway.

1. 5-Amino-2-oxopentanoate:2-oxoglutarate aminotransferase (rxn02320_c0), EC 2.6.1.9
   2-Oxoglutarate + L-histidinol-phosphate <=> L-Glutamate + imidazole acetol-phosphate  (cytosol_0)
   Genes: RS_RS04500 and (RS_RS14785 or WP_011000857.1)

2. N-Formimino-L-glutamate formiminohydrolase (rxn01639_c0), EC 3.5.3.8
   L-Glutamate + Formamide => H2O + N-Formimino-L-glutamate  (cytosol_0)
   Genes: RS_RS13245 or RS_RS02505

3. 5-Formiminotetrahydrofolate:L-glutamate N-formiminotransferase (rxn01641_c0), EC 2.1.2.5
   L-Glutamate + 5-Formiminotetrahydrofolate <=> Tetrahydrofolate + N-Formimino-L-glutamate  (cytosol_0)
   Genes: RS_RS00360 or WP_011000039.1

4. 1 5 phospho D ribosyl ATP diphosphate phospho alpha D ribosyl transferase (rxn00789_c0), EC 2.4.2.17
   ATP + PRPP => PPi + H+ + Phosphoribosyl-ATP  (cytosol_0)
   Genes: (WP_011001174.1 or RS_RS06135) and unknown gene

5. Phosphoribosyl-ATP pyrophosphohydrolase (rxn02834_c0), EC 3.6.1.31
   H2O + Phosphoribosyl-ATP => PPi + 2 H+ + Phosphoribosyl-AMP  (cytosol_0)
   Genes: (RS_RS14755 or WP_011002850.1) and (WP_011002849.1 or RS_RS14750)

6. 1-(5-phospho-D-ribosyl)-AMP 1,6-hydrolase (rxn02835_c0), EC 3.5.4.19
   H2O + Phosphoribosyl-AMP <=> phosphoribosylformiminoaicar-phosphate  (cytosol_0)
   Genes: (RS_RS14755 or WP_011002850.1) and (WP_011002849.1 or RS_RS14750)

7. N 5 Phospho D ribosylformimino 5 amino 1 5 phospho D ribosyl 4 imidazolecarboxamide ketol isomerase (rxn03175_c0), EC 5.3.1.16
   H+ + phosphoribosylformiminoaicar-phosphate <=> phosphoribulosylformimino-AICAR-phosphate  (cytosol_0)
   Genes: RS_RS14765

8. Imidazole-glycerol-3-phosphate synthase (rxn03135_c0), EC 2.4.2.-, 4.1.3.-, 4.3.2.10
   L-Glutamine + phosphoribulosylformimino-AICAR-phosphate => L-Glutamate + 2 H+ + D-erythro-imidazol-glycerol-phosphate + AICAR  (cytosol_0)
   Genes: (RS_RS14770 and (RS_RS14760 or hisF)) or RS_RS21120

9. D-erythro-1-(Imidazol-4-yl)glycerol 3-phosphate hydro-lyase (rxn02473_c0), EC 4.2.1.19
   D-erythro-imidazol-glycerol-phosphate => H2O + imidazole acetol-phosphate  (cytosol_0)
   Genes: RS_RS14780 or hisB

10. L-Histidinol-phosphate phosphohydrolase (rxn02160_c0), EC 3.1.3.15
   H2O + L-histidinol-phosphate => Phosphate + L-Histidinol  (cytosol_0)
   Genes: RS_RS02605

11. L-Histidinol:NAD+ oxidoreductase (rxn02159_c0), EC 1.1.1.23
   NAD + L-Histidinol <=> NADH + H+ + L-Histidinal  (cytosol_0)
   Genes: (RS_RS14790 or WP_011002857.1) or (RS_RS14790 or WP_011002857.1)

12. L-Histidinal:NAD+ oxidoreductase (rxn00863_c0), EC 1.1.1.23
   H2O + NAD + L-Histidinal => NADH + 2 H+ + L-Histidine  (cytosol_0)
   Genes: (RS_RS14790 or WP_011002857.1) or (WP_011002857.1 or RS_RS14790)

13. L histidine ammonia lyase urocanate forming (rxn00867_c0), EC 4.3.1.3
   L-Histidine => NH3 + Urocanate  (cytosol_0)
   Genes: WP_011003677.1 or RS_RS13250 or WP_011002556.1

14. 4,5-Dihydro-4-oxo-5-imidazolepropanoate hydro-lyase (rxn02085_c0), EC 4.2.1.49
   H+ + 4-Imidazolone-5-propanoate <=> H2O + Urocanate  (cytosol_0)
   Genes: RS_RS13255 or WP_011002557.1

15. L histidine carboxy lyase histamine forming (rxn00866_c0), EC 4.1.1.22, 4.1.1.28
   H+ + L-Histidine <=> CO2 + Histamine  (cytosol_0)
   Genes: RS_RS11840 or WP_011002281.1

16. 4-imidazolone-5-propanoate amidohydrolase (rxn01642_c0), EC 3.5.2.7
   H2O + H+ + 4-Imidazolone-5-propanoate => N-Formimino-L-glutamate  (cytosol_0)
   Genes: (RS_RS13240 or WP_011002554.1) or (WP_011004824.1 or WP_011000125.1)

17. N-Formyl-L-aspartate amidohydrolase (rxn00376_c0), EC 3.5.1.15, 3.5.1.8
   H2O + N-Formyl-L-aspartate <=> L-Aspartate + Formate  (cytosol_0)
   Genes: RS_RS08890

18. Imidazole acetaldehyde:NAD+ oxidoreductase (rxn02853_c0), EC 1.2.1.3
   H2O + NAD + Imidazole acetaldehyde => NADH + 2 H+ + 4-Imidazoleacetate  (cytosol_0)
   Genes: RS_RS15715 or WP_011002041.1 or RS_RS10585 or WP_011004837.1 or WP_011003018.1 or RS_RS07330 or WP_011002273.1 or RS_RS11800 or WP_011001405.1 or WP_011000128.1

Genes: RS_RS04500, RS_RS14785, WP_011000857.1, WP_011003677.1, RS_RS13250, WP_011002556.1, WP_011001174.1, RS_RS06135, RS_RS02605, RS_RS14790, WP_011002857.1, RS_RS14755, WP_011002850.1, WP_011002849.1, RS_RS14750, RS_RS14765, RS_RS13240, WP_011002554.1, WP_011004824.1, WP_011000125.1, RS_RS08890, RS_RS14770, RS_RS14760, hisF, RS_RS21120, RS_RS15715, WP_011002041.1, RS_RS10585, WP_011004837.1, WP_011003018.1, RS_RS07330, WP_011002273.1, RS_RS11800, WP_011001405.1, WP_011000128.1, RS_RS13245, RS_RS02505, RS_RS13255, WP_011002557.1, RS_RS11840, WP_011002281.1, RS_RS14780, hisB, RS_RS00360, WP_011000039.1